Pyruvate metabolism in Gardnerella vaginalis
Subsystem of 2702.425 (emmamglass/bacterialvaginosis_interactions), a genome-scale metabolic model of Gardnerella vaginalis. It holds 4 reactions and 4 genes.
The model file names no subsystems; reactions are grouped by the subsystem or pathway that their identifiers have in BiGG, VMH, KEGG or MetaCyc, so a group may be only a fragment of its pathway.
Identifiers like gvg:HMPREF0421_20976 are KEGG genes, often of other species, which seem to stand in for this genome's matching genes.

1. NTP:pyruvate O2-phosphotransferase (rxn01667_c), EC 2.7.1.40
   NTP + Pyruvate ⇌ NDP + Phosphoenolpyruvate + H+  (cytosol)
   Genes: gvg:HMPREF0421_20976

2. Phosphoenolpyruvate Carboxylase (rxn32421_c), EC 4.1.1.31
   H2O + CO2 + Phosphoenolpyruvate ⇌ Oxaloacetate + Phosphate + H+  (cytosol)
   Genes: gvg:HMPREF0421_20155

3. Pyruvate Formate Lyase (rxn34258_c), EC 2.3.1.54
   CoA + Pyruvate ⇌ Formate + Acetyl-CoA  (cytosol)
   Genes: gvg:HMPREF0421_20633

4. Glyoxalase Ii (rxn33079_c), EC 3.1.2.6
   (R)-S-Lactoylglutathione + H2O ⇌ D-Lactate + GSH + H+  (cytosol)
   Genes: hde:HDEF_2129

Genes: gvg:HMPREF0421_20976, gvg:HMPREF0421_20633, gvg:HMPREF0421_20155, hde:HDEF_2129